A KEGG organism pathway
Organism: Helicobacter pylori Shi470 (Prokaryotes > Bacteria > Campylobacterota > Helicobacter)
The steps and any description are KEGG's general ones. This genome's genes are matched to them by orthology.

Reactions
- 1-Acyl-sn-glycerol 3-phosphate => Phosphatidate. Phosphatidate + CoA <=> 1-Acyl-sn-glycerol 3-phosphate + Acyl-CoA (R02241, EC 2.3.1.51). Catalysed by 1-acyl-sn-glycerol-3-phosphate acyltransferase: HPSH_06975.
- Acyl phosphate + sn-Glycerol 3-phosphate => 1-Acyl-sn-glycerol 3-phosphate. Acyl phosphate + sn-Glycerol 3-phosphate <=> 1-Acyl-sn-glycerol 3-phosphate + Orthophosphate (R12241, EC 2.3.1.275). Catalysed by acyl phosphate:glycerol-3-phosphate acyltransferase: HPSH_07745.
- 1,2-Diacyl-sn-glycerol => Phosphatidate. ATP + 1,2-Diacyl-sn-glycerol <=> ADP + Phosphatidate (R02240, EC 2.7.1.107). Catalysed by diacylglycerol kinase (ATP): HPSH_03355.
- Glycerol <=> D-Glyceraldehyde. Glycerol + NADP+ <=> D-Glyceraldehyde + NADPH + H+ (R01041, EC 1.1.1.2). Catalysed by alcohol dehydrogenase (NADP+): HPSH_05670.
- Acyl-[acyl-carrier protein] => Acyl phosphate. Acyl-[acyl-carrier protein] + Orthophosphate <=> Acyl phosphate + Acyl-carrier protein (R12240, EC 2.3.1.274). Catalysed by phosphate acyltransferase: HPSH_01030.

This pathway is Glycerolipid metabolism - Helicobacter pylori Shi470.
KEGG pathway hps00561
Class: Metabolism > Lipid metabolism
